One subsystem of EintestinalisATCC50506 (maureencarey/paradigm), a genome-scale metabolic model of an organism or community that the file does not name: 4 reactions and 3 genes.
The model file names no subsystems; reactions are grouped by the subsystem or pathway that their identifiers have in BiGG, VMH, KEGG or MetaCyc, so a group may be only a fragment of its pathway.

1. Sulfate adenylyltransferase, EC 2.7.7.4
   ATP + H+ + Sulfate => Adenosine 5'-phosphosulfate + Diphosphate  (cytoplasm)
   Genes: Eint_090060-t26_1-p1

2. Nucleoside-diphosphate kinase (ATP dIDP), EC 2.7.4.6
   ATP + DIDP; 2'-deoxyinosine-5'-diphosphate(3-) => ADP + DITP(4-)  (cytoplasm)
   Genes: Eint_061500-t26_1-p1

3. IDP-apyrase, EC 3.6.1.64, 3.6.1.6, 3.6.1.5
   H2O + IDP => H+ + IMP + Phosphate  (cytoplasm)
   Genes: Eint_071220-t26_1-p1

4. Dinucleosidetriphosphatase, EC 3.6.1.29
   P1,P3-Bis(5'-adenosyl) triphosphate + H2O => ADP + AMP + 2 H+  (cytoplasm)

Genes: Eint_090060-t26_1-p1, Eint_061500-t26_1-p1, Eint_071220-t26_1-p1

Subsystem: Nucleotides